glyoxylate cycle in an organism or community that the file does not name
Subsystem of akk_GCF_023516715.1 (Zhangjyfree/fast-mic-manuscript), a genome-scale metabolic model of an organism or community that the file does not name. It holds 9 reactions and 3 genes.

1. (S)-malate:NAD+ oxidoreductase (rxn00248_c0), EC 1.1.1.37
   NAD + L-Malate <-> H+ + NADH + Oxaloacetate  (cytosol)
   Genes: NZ_JAMGSI010000001_1_195

2. acetyl-CoA:oxaloacetate C-acetyltransferase (thioester-hydrolysing) (rxn00256_c0), EC 2.3.3.3, 2.3.3.16, 2.3.3.1
   H2O + Acetyl-CoA + Oxaloacetate -> H+ + CoA + Citrate  (cytosol)
   Genes: NZ_JAMGSI010000001_1_374

3. citrate hydroxymutase (rxn00973_c0), EC 4.2.1.3
   Citrate <-> Isocitrate  (cytosol)
   Genes: NZ_JAMGSI010000002_1_382

4. isocitrate hydro-lyase (cis-aconitate-forming) (rxn01388_c0), EC 4.2.1.3
   Isocitrate <-> H2O + cis-Aconitate  (cytosol)
   Genes: NZ_JAMGSI010000002_1_382

5. citrate hydro-lyase (cis-aconitate-forming) (rxn00974_c0), EC 4.2.1.3
   Citrate <-> H2O + cis-Aconitate  (cytosol)
   Genes: NZ_JAMGSI010000002_1_382

6. isocitrate hydro-lyase (cis-aconitate-forming) (rxn15280_c0), EC 4.2.1.3
   D-threo-Isocitric acid <-> H2O + cis-Aconitate  (cytosol)
   Genes: NZ_JAMGSI010000002_1_382

7. isocitrate hydro-lyase (cis-aconitate-forming) (rxn15281_c0), EC 4.2.1.3
   D-erythro-Isocitric acid <-> H2O + cis-Aconitate  (cytosol)
   Genes: NZ_JAMGSI010000002_1_382

8. citrate hydroxymutase (rxn15171_c0), EC 4.2.1.3
   Citrate <-> D-threo-Isocitric acid  (cytosol)
   Genes: NZ_JAMGSI010000002_1_382

9. citrate hydroxymutase (rxn15172_c0), EC 4.2.1.3
   Citrate <-> D-erythro-Isocitric acid  (cytosol)
   Genes: NZ_JAMGSI010000002_1_382